Pathway: Carbapenem biosynthesis - Rhizobium sp. 32-5/1
KEGG pathway rhio00332
Organism: Rhizobium sp. 32-5/1 (Prokaryotes > Bacteria > Alphaproteobacteria > Rhizobium)
Projected from a reference pathway through KEGG orthologs, so not all of it need apply to this organism.
Only part of this genome's gene assignments is listed here.
Class: Metabolism > Biosynthesis of other secondary metabolites

Carbapenems are broad-spectrum beta-lactam antibiotics, which are often considered as the antibiotics of last resort. A naturally occurring carbapenem, thienamycin, was first discovered in Streptomyces cattleya. This diagram shows how a simple carbapenem, carbapenem-3-carboxylate, is synthesized from malonyl-CoA and pyrroline-5-carboxylate. For structurally complex carbapenems, such as thienamycin, olivanic acid, epi-thienamycin and carbapenems of the OA-6129 group, uncertainty remains about the mechanism and timing for the inversion of the C-5 carbapenam bridgehead, the desaturation of the C-2/C-3 bond and the attachment of the C-2 and C-6 side chains.

## Reactions
* L-Glutamate => L-Glutamyl 5-phosphate. ATP + L-Glutamate <=> ADP + L-Glutamyl 5-phosphate (R00239, EC 2.7.2.11). Catalysed by glutamate 5-kinase: proB (P6U16_11900).
